Path2Models BMID000000141769: Glycosphingolipid biosynthesis - ganglio series
Organism: Acetobacter pasteurianus IFO 3283-32
2 reactions and 1 gene.
The model assigns no subsystems; reactions are grouped by the KEGG pathway of their KEGG reaction, so a group may be only a fragment of its pathway. Arrows are two-way because the pipeline did not curate directions.

- H(+) + UDP + beta-D-GalNAc-(1->4)-[alpha-Neu5Ac-(2->3)]-beta-D-Gal-(1->4)-beta-D-Glc-(1<->1')-Cer ⇌ UDP-N-acetyl-alpha-D-galactosamine + alpha-N-acetylneuraminyl-(2->3)-alpha-D-galactosyl-(1->4)-beta-D-glucosyl-(1<->1)-ceramide in the intracellular. (N-Acetylneuraminyl)-galactosylglucosylceramide N-acetylgalactosaminyltransferase (EC 2.4.1.165, 2.4.1.92), encoded by APA32_04270.
- H2O + beta-D-GalNAc-(1->4)-[alpha-Neu5Ac-(2->3)]-beta-D-Gal-(1->4)-beta-D-Glc-(1<->1')-Cer ⇌ N-acetyl-D-galactosamine + alpha-N-acetylneuraminyl-(2->3)-alpha-D-galactosyl-(1->4)-beta-D-glucosyl-(1<->1)-ceramide in the intracellular. N-Acetyl-D-galactosaminyl-(N-acetylneuraminyl)-D-galactosyl-D- glucosylceramide N-acetylhexosaminohydrolase (EC 3.2.1.52), encoded by APA32_04270.